One subsystem of TRUNC_070 (petemeng/metagenomics-best-practices), a genome-scale metabolic model of an organism or community that the file does not name: 7 reactions and 1 gene.

1. 1D-myo-Inositol 1-phosphate phosphohydrolase, EC 3.1.3.25
   H2O + Inositol 1-phosphate -> Phosphate + L-Inositol  (cytosol)
   Genes: TRUNC_070__k141_51470_12

2. 1D-myo-Inositol 4-phosphate phosphohydrolase, EC 3.1.3.25
   H2O + Inositol 4-phosphate -> Phosphate + L-Inositol  (cytosol)
   Genes: TRUNC_070__k141_51470_12

3. 1D-myo-Inositol 3-phosphate phosphohydrolase, EC 3.1.3.25
   H2O + Inositol 3-phosphate -> Phosphate + L-Inositol  (cytosol)
   Genes: TRUNC_070__k141_51470_12

4. myo-inositol-phosphate phosphohydrolase, EC 3.1.3.25
   H2O + myo-Inositol phosphate -> Phosphate + L-Inositol  (cytosol)
   Genes: TRUNC_070__k141_51470_12

5. RXN-10953, EC 3.1.3.25
   H2O + L-myo-Inositol 5-phosphate -> H+ + Phosphate + L-Inositol  (cytosol)
   Genes: TRUNC_070__k141_51470_12

6. RXN-10949, EC 3.1.3.25
   H2O + (1R,2R,3R,4R,5R,6S)-2,3,4,5,6-pentahydroxycyclohexyl phosphate -> Phosphate + L-Inositol  (cytosol)
   Genes: TRUNC_070__k141_51470_12

7. myo-Inositol Synthesis, EC 3.1.3.25
   H2O + D-glucose-6-phosphate -> Phosphate + L-Inositol  (cytosol)
   Genes: TRUNC_070__k141_51470_12

Subsystem: myo-inositol biosynthesis